AGORA2 Staphylococcus aureus subsp aureus VRS2: Cell wall biosynthesis
Organism: Staphylococcus aureus subsp aureus VRS2
74 reactions and 33 genes.

1. CDP-glycerol polyglycerophosphate glycerophosphotransferase
   N-Acetyl-beta-D-mannosaminyl-1,4-N-acetyl-D- glucosaminyldiphosphoundecaprenol + 45 CDPglycerol <-> 45 CMP + 45 H+ + Prenol-45n teichoic acid  (cytosol)
   Genes: MQC_RS08525 and unknown gene

2. D-alanine-polyphosphoribitol ligase
   45 D-alanine + 45 ATP + Prenol-45n teichoic acid -> 45 AMP + 45 H2O + 45 Diphosphate + Prenol-45n teichoic acid-alanine substituted  (cytosol)
   Genes: MQC_RS09535 and MQC_RS09520 and MQC_RS09525 and MQC_RS09530

3. Teichoic acid D-alanine substituted export
   Peptidoglycan polymer (n-1 subunits) + Prenol-45n teichoic acid-alanine substituted <-> glycerol teichoic acid (n=45), linked, D-ala substituted + Undecaprenyl phosphate  (cytosol)
   Genes: (MQC_RS08520 or MQC_RS14750) and (MQC_RS14755 or MQC_RS08515)

4. UDP-N-acetylglucosamine:undecaprenylphosphate N-acetylglucosamine -1-phosphate transferase, EC 2.7.8.33
   UDP-N-acetyl-alpha-D-glucosamine(2-) + Undecaprenyl phosphate -> UMP + Undecaprenyl diphospho N-acetyl-glucosamine  (cytosol)
   Genes: MQC_RS09060

5. Minor teichoic acid synthesis (n=30)
   H2O + 30 UDP-N-acetyl-D-galactosamine(2-) + 30 UDPglucose <-> minor teichoic acid (acetylgalactosamine glucose phosphate, n=30) + 30 UDP + 30 UMP  (cytosol)

6. teichuronic acid n=45 unlinked GalNAc-GlcA repeated
   45 UDP-N-acetyl-D-galactosamine(2-) + 45 UDP-D-glucuronate <-> 45 H+ + teichuronic acid (GlcA + GalNac, 45 repeating unit) + 45 UDP + 45 UMP  (cytosol)
   Genes: MQC_RS06090 and unknown genes

7. phospho-N-acetylmuramoyl-pentapeptide-transferase (gamma-glutamate), EC 2.7.8.13
   UDP-N-acetylmuramoyl-L-alanyl-gamma-D-glutamyl-L-lysyl-D-alanyl-D-alanine + Undecaprenyl phosphate -> Undecaprenyl-diphospho-N-acetylmuramoyl-L-alanyl-gamma-D-glutamyl-L-lysyl-D-alanyl-D-alanine + UMP  (cytosol)
   Genes: MQC_RS11250

8. UDP-N-acetylglucosamine-N-acetylmuramyl-(pentapeptide)pyrophosphoryl-undecaprenol N-acetylglucosamine transferase, EC 2.4.1.227
   Undecaprenyl-diphospho-N-acetylmuramoyl-L-alanyl-gamma-D-glutamyl-L-lysyl-D-alanyl-D-alanine + UDP-N-acetyl-alpha-D-glucosamine(2-) -> H+ + Undecaprenyl-diphospho-N-acetylmuramoyl-(N-acetylglucosamine)-L-alanyl-gamma-D-glutamyl-L-lysyl-D-alanyl-D-alanine + UDP  (cytosol)
   Genes: MQC_RS12420

9. glutamine synthetase (uaaGgla), EC 6.3.1.2
   ATP + Ammonium + Undecaprenyl-diphospho-N-acetylmuramoyl-(N-acetylglucosamine)-L-alanyl-gamma-D-glutamyl-L-lysyl-D-alanyl-D-alanine -> ADP + H+ + phosphate + Undecaprenyl-diphospho-N-acetylmuramoyl-(N-acetylglucosamine)-L-alanyl-D-isoglutaminyl-L-lysyl-D-alanyl-D-alanine  (cytosol)
   Genes: MQC_RS11880

10. phospho-N-acetylmuramoyl-pentapeptide-transferase (meso-2,6-diaminopimelate), EC 2.7.8.13
   Undecaprenyl phosphate + UDP-N-acetylmuramoyl-L-alanyl-D-glutamyl-meso-2,6-diaminopimeloyl-D-alanyl-D-alanine -> Undecaprenyl-diphospho-N-acetylmuramoyl-L-alanyl-D-glutamyl-meso-2,6-diaminopimeloyl-D-alanyl-D-alanine + UMP  (cytosol)
   Genes: MQC_RS11250

11. UDP-N-acetylglucosamine-N-acetylmuramyl-(pentapeptide)pyrophosphoryl-undecaprenol N-acetylglucosamine transferase, EC 2.4.1.227
   UDP-N-acetyl-alpha-D-glucosamine(2-) + Undecaprenyl-diphospho-N-acetylmuramoyl-L-alanyl-D-glutamyl-meso-2,6-diaminopimeloyl-D-alanyl-D-alanine -> H+ + Undecaprenyl-diphospho-N-acetylmuramoyl-(N-acetylglucosamine)-L-ala-D-glu-meso-2,6-diaminopimeloyl-D-ala-D-ala + UDP  (cytosol)
   Genes: MQC_RS12420

12. glutamine synthetase (uaagmda), EC 6.3.1.2
   ATP + Ammonium + Undecaprenyl-diphospho-N-acetylmuramoyl-(N-acetylglucosamine)-L-ala-D-glu-meso-2,6-diaminopimeloyl-D-ala-D-ala -> ADP + H+ + phosphate + Undecaprenyl-diphospho-N-acetylmuramoyl-(N-acetylglucosamine)-L-alanyl-D-glutaminyl-meso-2,6-diaminopimeloyl-D-alanyl-D-alanine  (cytosol)
   Genes: MQC_RS11880

13. Peptidoglycan subunit synthesis
   Peptidoglycan polymer (n-1 subunits) + H+ + Undecaprenyl-diphospho-N-acetylmuramoyl-(N-acetylglucosamine)-L-ala-D-glu-meso-2,6-diaminopimeloyl-D-ala-D-ala -> Peptidoglycan polymer (n subunits) + CO2 + Undecaprenyl diphosphate  (cytosol)
   Genes: MQC_RS13880 or MQC_RS12560

14. undecaprenyl-diphosphatase, EC 3.6.1.27
   H2O + Undecaprenyl diphosphate -> H+ + phosphate + Undecaprenyl phosphate  (cytosol)
   Genes: MQC_RS19605 or MQC_RS08745

15. Teichoic acid glucose substituted export
   Peptidoglycan polymer (n-1 subunits) + Prenol-45n teichoic acid-glucose substituted <-> glycerol teichoic acid (n=45), linked, glucose substituted + Undecaprenyl phosphate  (cytosol)
   Genes: (MQC_RS14750 or MQC_RS08520) and (MQC_RS14755 or MQC_RS08515)

16. Teichoic acid unsubstituted export
   Peptidoglycan polymer (n-1 subunits) + Prenol-45n teichoic acid <-> glycerol teichoic acid (n=45), linked, unsubstituted + Undecaprenyl phosphate  (cytosol)
   Genes: (MQC_RS14750 or MQC_RS08520) and (MQC_RS08515 or MQC_RS14755)

17. Polyglycerol-phosphate alpha-glucosyltransferase
   Prenol-45n teichoic acid + 45 UDPglucose <-> 45 H+ + Prenol-45n teichoic acid-glucose substituted + 45 UDP  (cytosol)
   Genes: MQC_RS20135 or MQC_RS08160 or MQC_RS08165

18. glucosamine-1-phosphate N-acetyltransferase, EC 2.3.1.157
   Acetyl-CoA + D-Glucosamine 1-phosphate -> N-Acetyl-D-glucosamine 1-phosphate + CoA + H+  (cytosol)
   Genes: 1116215.3.425_5_4.peg

19. glutamine synthetase (uaaAgld), EC 6.3.1.2
   ATP + Ammonium + Undecaprenyl-diphospho-N-acetylmuramoyl-(N-acetylglucosamine)-L-alanyl-D-glutamyl-L-lysyl-D-alanyl-D-alanine -> ADP + H+ + phosphate + Undecaprenyl-diphospho-N-acetylmuramoyl-(N-acetylglucosamine)-L-alanyl-D-glutaminyl-L-lysyl-D-alanyl-D-alanine  (cytosol)
   Genes: MQC_RS11880

20. Hexadecanoyl(palmitoyl)-glycerol-3-phosphate O-acyltransferase
   Glycerol 3-phosphate + fa6coa,Iso-C16:0 CoA Isohexadecanoyl-CoA <-> 1-hexadecanoyl-sn-glycerol 3-phosphate + CoA  (cytosol)
   Genes: MQC_RS11480 and MQC_RS12105

21. isoheptadecanoyl-UDP-glucosyltransferase (monoglucosyl)
   1,2-Diisoheptadecanoyl-sn-glycerol + UDPglucose <-> H+ + Monoglucosyl-1,2 diisoheptadecanoylglycerol + UDP  (cytosol)
   Genes: MQC_RS09935

22. isoheptadecanoyl-UDP-glucosyltransferase (diglucosyl)
   Monoglucosyl-1,2 diisoheptadecanoylglycerol + UDPglucose <-> Diglucosyl-1,2 diisoheptadecanoylglycerol + H+ + UDP  (cytosol)
   Genes: MQC_RS09935

23. isoheptadecanoyl-lipoteichoic acid synthesis (n=24), linked, unsubstituted, EC 2.7.8.12
   24 CDPglycerol + Diglucosyl-1,2 diisoheptadecanoylglycerol <-> 24 CMP + 24 H+ + Isoheptadecanoyllipoteichoic acid (n=24), linked, unsubstituted  (cytosol)

24. Isoheptadecanoyl-lipoteichoic acid synthesis n=24 linked glucose substituted
   Isoheptadecanoyllipoteichoic acid (n=24), linked, unsubstituted + 24 UDPglucose <-> 24 H+ + Isoheptadecanoyllipoteichoic acid (n=24), linked, glucose substituted + 24 UDP  (cytosol)
   Genes: MQC_RS08165 or MQC_RS08160 or MQC_RS20135

25. Isoheptadecanoyl-lipoteichoic acid synthesis n=24 unlinked D-alanine substituted
   24 D-alanine + 24 ATP + Isoheptadecanoyllipoteichoic acid (n=24), linked, unsubstituted -> 24 AMP + 24 H2O + Isoheptadecanoyllipoteichoic acid (n=24), linked, D-alanine substituted + 24 Diphosphate  (cytosol)
   Genes: MQC_RS09535

26. isoheptadecanoyl-lipoteichoic acid synthesis (n=24), linked, N-acetylglucosamine substituted, EC 2.7.8.-
   Isoheptadecanoyllipoteichoic acid (n=24), linked, unsubstituted + 24 UDP-N-acetyl-alpha-D-glucosamine(2-) <-> 24 H+ + Isoheptadecanoyllipoteichoic acid (n=24), linked, N-acetyl-D-glucosamine + 24 UDP  (cytosol)
   Genes: MQC_RS09060

27. isopentadecanoyl-UDP-glucosyltransferase (monoglucosyl)
   1,2-Diisopentadecanoyl-sn-glycerol + UDPglucose <-> H+ + Monoglucosyl-1,2 diisopentadecanoylglycerol + UDP  (cytosol)
   Genes: MQC_RS09935

28. isopentadecanoyl-UDP-glucosyltransferase (diglucosyl)
   Monoglucosyl-1,2 diisopentadecanoylglycerol + UDPglucose <-> Diglucosyl-1,2 diisopentadecanoylglycerol + H+ + UDP  (cytosol)
   Genes: MQC_RS09935

29. isotetradecanoyl-UDP-glucosyltransferase (monoglucosyl)
   1,2-Diisotetradecanoyl-sn-glycerol + UDPglucose <-> H+ + Monoglucosyl-1,2 diisotetradecanoylglycerol + UDP  (cytosol)
   Genes: MQC_RS09935

30. isotetradecanoyl-UDP-glucosyltransferase (diglucosyl)
   Monoglucosyl-1,2 diisotetradecanoylglycerol + UDPglucose <-> Diglucosyl-1,2 diisotetradecanoylglycerol + H+ + UDP  (cytosol)
   Genes: MQC_RS09935

31. isohexadecanoyl-UDP-glucosyltransferase (monoglucosyl)
   1,2-Diisohexadecanoyl-sn-glycerol + UDPglucose <-> H+ + Monoglucosyl-1,2 diisohexadecanoylglycerol + UDP  (cytosol)
   Genes: MQC_RS09935

32. isohexadecanoyl-UDP-glucosyltransferase (diglucosyl)
   Monoglucosyl-1,2 diisohexadecanoylglycerol + UDPglucose <-> Diglucosyl-1,2 diisohexadecanoylglycerol + H+ + UDP  (cytosol)
   Genes: MQC_RS09935

33. Myristoyl-UDP-glucosyltransferase monoglucosyl
   1,2-Diacyl-sn-glycerol (ditetradecanoyl, n-C14:0) + UDPglucose <-> H+ + Monoglucosyl-1,2 dimyristoylglycerol + UDP  (cytosol)
   Genes: MQC_RS09935

34. Myristoyl-UDP-glucosyltransferase diglucosyl
   Monoglucosyl-1,2 dimyristoylglycerol + UDPglucose <-> Diglucosyl-1,2 dimyristoylglycerol + H+ + UDP  (cytosol)
   Genes: MQC_RS09935

35. phosphoglucosamine mutase, EC 5.4.2.10
   D-Glucosamine 1-phosphate <-> D-Glucosamine 6-phosphate  (cytosol)
   Genes: 1116215.3.1984_3.peg or 1116215.3.2308_3.peg

36. Palmitoyl-UDP-glucosyltransferase monoglucosyl
   1,2-Diacyl-sn-glycerol (dihexadecanoyl, n-C16:0) + UDPglucose <-> H+ + Monoglucosyl-1,2 dipalmitoylglycerol + UDP  (cytosol)
   Genes: MQC_RS09935

37. Palmitoyl-UDP-glucosyltransferase diglucosyl
   Monoglucosyl-1,2 dipalmitoylglycerol + UDPglucose <-> Diglucosyl-1,2 dipalmitoylglycerol + H+ + UDP  (cytosol)
   Genes: MQC_RS09935

38. Stearoyl-glycerol-3-phosphate O-acyltransferase
   Glycerol 3-phosphate + Stearoyl-CoA (n-C18:0CoA) -> 1-octadecanoyl-sn-glycerol 3-phosphate + CoA  (cytosol)
   Genes: MQC_RS11480 and MQC_RS12105

39. Stearoyl-UDP-glucosyltransferase monoglucosyl
   1,2-Diacyl-sn-glycerol (dioctadecanoyl, n-C18:0) + UDPglucose -> H+ + Monoglucosyl-1,2 distearoylglycerol + UDP  (cytosol)
   Genes: MQC_RS09935

40. Stearoyl-UDP-glucosyltransferase diglucosyl
   Monoglucosyl-1,2 distearoylglycerol + UDPglucose -> Diglucosyl-1,2 distearoylglycerol + H+ + UDP  (cytosol)
   Genes: MQC_RS09935

41. stearoyl-lipoteichoic acid synthesis (n=24), linked, unsubstituted, EC 2.7.8.12
   24 CDPglycerol + Diglucosyl-1,2 distearoylglycerol <-> 24 CMP + 24 H+ + Stearoyllipoteichoic acid (n=24), linked, unsubstituted  (cytosol)

42. Stearoyl-lipoteichoic acsd synthesis n=24 linked glucose substituted
   Stearoyllipoteichoic acid (n=24), linked, unsubstituted + 24 UDPglucose <-> 24 H+ + Stearoyllipoteichoic acid (n=24), linked, glucose substituted + 24 UDP  (cytosol)
   Genes: MQC_RS08165 or MQC_RS08160 or MQC_RS20135

43. Stearoyl-lipoteichoic acid synthesis n=24 unlinked D-alanine substituted
   24 D-alanine + 24 ATP + Stearoyllipoteichoic acid (n=24), linked, unsubstituted -> 24 AMP + 24 H2O + 24 Diphosphate + Stearoyllipoteichoic acid (n=24), linked, D-alanine substituted  (cytosol)
   Genes: MQC_RS09535

44. stearoyl-lipoteichoic acid synthesis (n=24), linked, N-acetylglucosamine substituted, EC 2.7.8.-
   Stearoyllipoteichoic acid (n=24), linked, unsubstituted + 24 UDP-N-acetyl-alpha-D-glucosamine(2-) <-> 24 H+ + Stearoyllipoteichoic acid (n=24), linked, N-acetyl-D-glucosamine + 24 UDP  (cytosol)
   Genes: MQC_RS09060

45. Tetradecanoyl-CoA(myristoyl)-glycerol-3-phosphate O-acyltransferase
   Glycerol 3-phosphate + Tetradecanoyl-CoA (n-C14:0CoA) <-> 1-tetradecanoyl-sn-glycerol 3-phosphate + CoA  (cytosol)
   Genes: MQC_RS12105 and MQC_RS11480

46. anteisoheptadecanoyl-lipoteichoic acid synthesis (n=24), linked, unsubstituted, EC 2.7.8.12
   24 CDPglycerol + Diglucosyl-1,2 dianteisoheptadecanoylglycerol <-> Anteisoheptadecanoyllipoteichoic acid (n=24), linked, unsubstituted + 24 CMP + 24 H+  (cytosol)

47. Anteisoheptadecanoyl-lipoteichoic acid synthesis n=24 linked glucose substituted
   Anteisoheptadecanoyllipoteichoic acid (n=24), linked, unsubstituted + 24 UDPglucose <-> Anteisoheptadecanoyllipoteichoic acid (n=24), linked, glucose substituted + 24 H+ + 24 UDP  (cytosol)
   Genes: MQC_RS20135 or MQC_RS08165 or MQC_RS08160

48. Anteisoheptadecanoyl-lipoteichoic acid synthesis n=24 unlinked D-alanine substituted
   Anteisoheptadecanoyllipoteichoic acid (n=24), linked, unsubstituted + 24 D-alanine + 24 ATP -> Anteisoheptadecanoyllipoteichoic acid (n=24), linked, D-alanine substituted + 24 AMP + 24 H2O + 24 Diphosphate  (cytosol)
   Genes: MQC_RS09535

49. anteisoheptadecanoyl-lipoteichoic acid synthesis (n=24), linked, N-acetylglucosamine substituted, EC 2.7.8.-
   Anteisoheptadecanoyllipoteichoic acid (n=24), linked, unsubstituted + 24 UDP-N-acetyl-alpha-D-glucosamine(2-) <-> Anteisoheptadecanoyllipoteichoic acid (n=24), linked, N-acetyl-D-glucosamine + 24 H+ + 24 UDP  (cytosol)
   Genes: MQC_RS09060

50. Myristoyl-lipoteichoic acid synthesis n=24 linked glucose substituted
   Myristoyllipoteichoic acid (n=24), linked, unsubstituted + 24 UDPglucose <-> 24 H+ + Myristoyllipoteichoic acid (n=24), linked, glucose substituted + 24 UDP  (cytosol)
   Genes: MQC_RS08160 or MQC_RS08165 or MQC_RS20135

51. Palmitoyl-lipoteichoic acid synthesis n=24 linked glucose substituted
   Palmitoyllipoteichoic acid (n=24), linked, unsubstituted + 24 UDPglucose <-> 24 H+ + Palmitoyllipoteichoic acid (n=24), linked, glucose substituted + 24 UDP  (cytosol)
   Genes: MQC_RS08160 or MQC_RS08165 or MQC_RS20135

52. Anteisopentadecanoyl-lipoteichoic acid synthesis n=24 linked glucose substituted
   Anteisopentadecanoyllipoteichoic acid (n=24), linked, unsubstituted + 24 UDPglucose <-> Anteisopentadecanoyllipoteichoic acid (n=24), linked, glucose substituted + 24 H+ + 24 UDP  (cytosol)
   Genes: MQC_RS08165 or MQC_RS08160 or MQC_RS20135

53. Isotetradecanoyl-lipoteichoic acid synthesis n=24 linked glucose substituted
   Isotetradecanoyllipoteichoic acid (n=24), linked, unsubstituted + 24 UDPglucose <-> 24 H+ + Isotetradecanoyllipoteichoic acid (n=24), linked, glucose substituted + 24 UDP  (cytosol)
   Genes: MQC_RS08160 or MQC_RS08165 or MQC_RS20135

54. Isopentadecanoyl-lipoteichoic acid synthesis n=24 linked glucose substituted
   Isopentadecanoyllipoteichoic acid (n=24), linked, unsubstituted + 24 UDPglucose <-> 24 H+ + Isopentadecanoyllipoteichoic acid (n=24), linked, glucose substituted + 24 UDP  (cytosol)
   Genes: MQC_RS20135 or MQC_RS08165 or MQC_RS08160

55. Isohexadecanoyl-lipoteichoic acid synthesis n=24 linked glucose substituted
   Isohexadecanoyllipoteichoic acid (n=24), linked, unsubstituted + 24 UDPglucose <-> 24 H+ + Isohexadecanoyllipoteichoic acid (n=24), linked, glucose substituted + 24 UDP  (cytosol)
   Genes: MQC_RS08165 or MQC_RS08160 or MQC_RS20135

56. Myristoyl-lipoteichoic acid synthesis n=24 unlinked D-alanine substituted
   24 D-alanine + 24 ATP + Myristoyllipoteichoic acid (n=24), linked, unsubstituted -> 24 AMP + 24 H2O + Myristoyllipoteichoic acid (n=24), linked, D-alanine substituted + 24 Diphosphate  (cytosol)
   Genes: MQC_RS09535

57. Palmitoyl-lipoteichoic acid synthesis n=24 unlinked D-alanine substituted
   24 D-alanine + 24 ATP + Palmitoyllipoteichoic acid (n=24), linked, unsubstituted -> 24 AMP + 24 H2O + Palmitoyllipoteichoic acid (n=24), linked, D-alanine substituted + 24 Diphosphate  (cytosol)
   Genes: MQC_RS09535

58. Anteisopentadecanoyl-lipoteichoic acid synthesis n=24 unlinked D-alanine substituted
   Anteisopentadecanoyllipoteichoic acid (n=24), linked, unsubstituted + 24 D-alanine + 24 ATP -> Anteisopentadecanoyllipoteichoic acid (n=24), linked, D-alanine substituted + 24 AMP + 24 H2O + 24 Diphosphate  (cytosol)
   Genes: MQC_RS09535

59. Isotetradecanoyl-lipoteichoic acid synthesis n=24 unlinked D-alanine substituted
   24 D-alanine + 24 ATP + Isotetradecanoyllipoteichoic acid (n=24), linked, unsubstituted -> 24 AMP + 24 H2O + Isotetradecanoyllipoteichoic acid (n=24), linked, D-alanine substituted + 24 Diphosphate  (cytosol)
   Genes: MQC_RS09535

60. Isopentadecanoyl-lipoteichoic acid synthesis n=24 unlinked D-alanine substituted
   24 D-alanine + 24 ATP + Isopentadecanoyllipoteichoic acid (n=24), linked, unsubstituted -> 24 AMP + 24 H2O + Isopentadecanoyllipoteichoic acid (n=24), linked, D-alanine substituted + 24 Diphosphate  (cytosol)
   Genes: MQC_RS09535

61. Isohexadecanoyl-lipoteichoic acid synthesis n=24 unlinked D-alanine substituted
   24 D-alanine + 24 ATP + Isohexadecanoyllipoteichoic acid (n=24), linked, unsubstituted -> 24 AMP + 24 H2O + Isohexadecanoyllipoteichoic acid (n=24), linked, D-alanine substituted + 24 Diphosphate  (cytosol)
   Genes: MQC_RS09535

62. myristoyl-lipoteichoic acid synthesis (n=24), linked, N-acetylglucosamine substituted, EC 2.7.8.-
   Myristoyllipoteichoic acid (n=24), linked, unsubstituted + 24 UDP-N-acetyl-alpha-D-glucosamine(2-) <-> 24 H+ + Myristoyllipoteichoic acid (n=24), linked, N-acetyl-D-glucosamine + 24 UDP  (cytosol)
   Genes: MQC_RS09060

63. palmitoyl-lipoteichoic acid synthesis (n=24), linked, N-acetylglucosamine substituted, EC 2.7.8.-
   Palmitoyllipoteichoic acid (n=24), linked, unsubstituted + 24 UDP-N-acetyl-alpha-D-glucosamine(2-) <-> 24 H+ + Palmitoyllipoteichoic acid (n=24), linked, N-acetyl-D-glucosamine + 24 UDP  (cytosol)
   Genes: MQC_RS09060

64. anteisopentadecanoyl-lipoteichoic acid synthesis (n=24), linked, N-acetylglucosamine substituted, EC 2.7.8.-
   Anteisopentadecanoyllipoteichoic acid (n=24), linked, unsubstituted + 24 UDP-N-acetyl-alpha-D-glucosamine(2-) <-> Anteisopentadecanoyllipoteichoic acid (n=24), linked, N-acetyl-D-glucosamine + 24 H+ + 24 UDP  (cytosol)
   Genes: MQC_RS09060

65. isotetradecanoyl-lipoteichoic acid synthesis (n=24), linked, N-acetylglucosamine substituted, EC 2.7.8.-
   Isotetradecanoyllipoteichoic acid (n=24), linked, unsubstituted + 24 UDP-N-acetyl-alpha-D-glucosamine(2-) <-> 24 H+ + Isotetradecanoyllipoteichoic acid (n=24), linked, N-acetyl-D-glucosamine + 24 UDP  (cytosol)
   Genes: MQC_RS09060

66. isopentadecanoyl-lipoteichoic acid synthesis (n=24), linked, N-acetylglucosamine substituted, EC 2.7.8.-
   Isopentadecanoyllipoteichoic acid (n=24), linked, unsubstituted + 24 UDP-N-acetyl-alpha-D-glucosamine(2-) <-> 24 H+ + Isopentadecanoyllipoteichoic acid (n=24), linked, N-acetyl-D-glucosamine + 24 UDP  (cytosol)
   Genes: MQC_RS09060

67. isohexadecanoyl-lipoteichoic acid synthesis (n=24), linked, N-acetylglucosamine substituted, EC 2.7.8.-
   Isohexadecanoyllipoteichoic acid (n=24), linked, unsubstituted + 24 UDP-N-acetyl-alpha-D-glucosamine(2-) <-> 24 H+ + Isohexadecanoyllipoteichoic acid (n=24), linked, N-acetyl-D-glucosamine + 24 UDP  (cytosol)
   Genes: MQC_RS09060

68. UDP-N-acetylenolpyruvoylglucosamine reductase, EC 1.1.1.158
   H+ + NADPH + UDP-N-acetyl-3-O-(1-carboxyvinyl)-D-glucosamine -> NADP+ + UDP-N-acetylmuramate  (cytosol)
   Genes: MQC_RS09015

69. UDP-N-acetylmuramoyl-L-alanine synthetase, EC 6.3.2.8
   L-alanine + ATP + UDP-N-acetylmuramate -> ADP + H+ + phosphate + UDP-N-acetylmuramoyl-L-alanine  (cytosol)
   Genes: MQC_RS13935

70. UDP-N-acetylmuramoyl-L-alanyl-D-glutamate synthetase, EC 6.3.2.9
   ATP + D-Glutamate + UDP-N-acetylmuramoyl-L-alanine -> ADP + H+ + phosphate + UDP-N-acetylmuramoyl-L-alanyl-D-glutamate  (cytosol)
   Genes: MQC_RS11255

71. UDP-N-acetylmuramoyl-L-alanyl-D-glutamyl-meso-2,6-diaminopimelate synthetase, EC 6.3.2.13
   meso-2,6-Diaminoheptanedioate + ATP + UDP-N-acetylmuramoyl-L-alanyl-D-glutamate -> ADP + H+ + phosphate + UDP-N-acetylmuramoyl-L-alanyl-D-gamma-glutamyl-meso-2,6-diaminopimelate  (cytosol)

72. UDP-N-acetylmuramoyl-L-alanyl-D-glutamyl-meso-2,6-diaminopimeloyl-D-alanyl-D-alanine synthetase, EC 6.3.2.15
   D-Alanyl-D-alanine + ATP + UDP-N-acetylmuramoyl-L-alanyl-D-gamma-glutamyl-meso-2,6-diaminopimelate -> ADP + H+ + phosphate + UDP-N-acetylmuramoyl-L-alanyl-D-glutamyl-meso-2,6-diaminopimeloyl-D-alanyl-D-alanine  (cytosol)

73. Undecaprenyl diphosphate synthase, EC 2.5.1.31
   Farnesyl diphosphate + 8 Isopentenyl diphosphate -> 8 Diphosphate + Undecaprenyl diphosphate  (cytosol)
   Genes: MQC_RS11640

74. URFGTT, EC 2.1.1.-
   2-Octaprenyl-6-methoxy-1,4-benzoquinone + S-Adenosyl-L-methionine -> 2-Octaprenyl-3-methyl-6-methoxy-1,4-benzoquinone + S-Adenosyl-L-homocysteine + H+  (cytosol)
   Genes: 1116215.3.1395_13.peg or 1116215.3.219_13.peg